Phosphatidylethanolamine Biosynthesis PE(22:5(7Z,10Z,13Z,16Z,19Z)/22:1(13Z)) (SMP0131687, PW133355)

Organism: Mus musculus
Category: Metabolite Pathway / Metabolic
Propagated by homology from PW016673

Summary
Phosphatidylethanolamines (PE) are a class of phospholipids that incorporate a phosphoric acid headgroup into a diacylglycerol backbone. They are the second most abundant phospholipid in eukaryotic cell membranes, and contrary to phosphatidylcholine, it is concentrated with phosphatidylserine in the cell membrane's inner leaflet. In Homo sapiens, there exist two phosphatidylethanolamine biosynthesis pathways. In the visualization, all enzymes that are dark green in colour are membrane-localized. The first pathway synthesizes phosphatidylethanolamine from ethanolamine via the Kennedy pathway. First, the cytosol-localized enzyme choline/ethanolamine kinase catalyzes the conversion of choline into phosphocholine. Second, choline-phosphate cytidylyltransferase, localized to the endoplasmic reticulum membrane, catalyzes the conversion of phosphocholine to CDP-choline. Last, choline/ethanolaminephosphotransferase catalyzes phosphatidylcholine biosynthesis from CDP-choline. It requires either magnesium or manganese ions as cofactors. Phosphatidylethanolamine is also synthesized from phosphatidylserine at the mitochondrial inner membrane by phosphatidylserine decarboxylase. Phosphatidylserine, itself, is synthesized using a base-exchange reaction with phosphatidylcholine. This reaction is catalyzed by phosphatidylserine synthase which is located in the endoplasmic reticulum membrane.

Proteins
Ethanolamine-phosphate cytidylyltransferase (Pcyt2, Q922E4)

Metabolites
Adenosine diphosphate; Adenosine triphosphate; Carbon dioxide; CDP-ethanolamine; Choline; Cytidine monophosphate; Cytidine triphosphate; DG(22:5(7Z,10Z,13Z,16Z,19Z)/22:1(13Z)/0:0); Ethanolamine; Hydrogen Ion; L-Serine; O-Phosphoethanolamine; PC(22:5(7Z,10Z,13Z,16Z,19Z)/22:1(13Z)); PE(22:5(7Z,10Z,13Z,16Z,19Z)/22:1(13Z)); Phosphatidylcholine; PS(22:5(7Z,10Z,13Z,16Z,19Z)/22:1(13Z)); Pyrophosphate

Reactions among these elements
1. Ethanolamine + Adenosine triphosphate => O-Phosphoethanolamine + Adenosine diphosphate + Hydrogen Ion; catalysed by Choline/ethanolamine kinase (Chka)
2. Cytidine triphosphate + O-Phosphoethanolamine => Pyrophosphate + CDP-ethanolamine; catalysed by Ethanolamine-phosphate cytidylyltransferase (Pcyt2)
3. CDP-ethanolamine + DG(22:5(7Z,10Z,13Z,16Z,19Z)/22:1(13Z)/0:0) => Cytidine monophosphate + PE(22:5(7Z,10Z,13Z,16Z,19Z)/22:1(13Z)); catalysed by Choline/ethanolaminephosphotransferase
4. PC(22:5(7Z,10Z,13Z,16Z,19Z)/22:1(13Z)) + L-Serine => Choline + PS(22:5(7Z,10Z,13Z,16Z,19Z)/22:1(13Z)); catalysed by Phosphatidylserine synthase
5. PS(22:5(7Z,10Z,13Z,16Z,19Z)/22:1(13Z)) => PE(22:5(7Z,10Z,13Z,16Z,19Z)/22:1(13Z)) + Carbon dioxide; catalysed by Phosphatidylserine decarboxylase

References
PMID 9714798, PMID 10706593, PMID 19468303, PMID 15489334, PMID 21183079, PMID 9516423